# De Novo Triacylglycerol Biosynthesis TG(10:0/8:0/a-21:0) (SMP0031908, PW032807)

Organism: Homo sapiens
Category: Metabolic

## Summary
A triglyceride (TG, triacylglycerol, TAG, or triacylglyceride) is an ester derived from glycerol and three fatty acids. Triglycerides are the main constituents of body fat in humans and other animals, as well as vegetable fat. They are also present in the blood to enable the bidirectional transference of adipose fat and blood glucose from the liver, and are a major component of human skin oils. (Wikipedia) De novo biosynthesis of triglycerides is also known as the phosphatidic acid pathway, and it is mainly associated with the liver and adipose tissue. All membrane-localized enzymes are coloured dark green in the image. First, dihydroxyacetone phosphate (or glycerone phosphate) from glycolysis is used by the cytosolic enzyme glycerol-3-phosphate dehydrogenase [NAD(+)] to synthesize sn-glycerol 3-phosphate. Second, the mitochondrial outer membrane enzyme glycerol-3-phosphate acyltransferase esterifies an acyl-group to the sn-1 position of sn-glycerol 3-phosphate to form 1-acyl-sn-glycerol 3-phosphate (lysophosphatidic acid or LPA). The next three steps are localized to the endoplasmic reticulum membrane. The enzyme 1-acyl-sn-glycerol-3-phosphate acyltransferase converts LPA into phosphatidic acid (1,2-diacyl-sn-glycerol 3-phosphate) by esterifying an acyl-group to the sn-2 position of the glycerol backbone. Next, magnesium-dependent phosphatidate phosphatase catalyzes the conversion of phosphatidic acid into diacylglycerol. Last, the enzyme diacylglycerol O-acyltransferase synthesizes triacylglycerol from diacylglycerol and a fatty acyl-CoA.

## Proteins
Glycerol-3-phosphate acyltransferase 1, mitochondrial (GPAM, Q9HCL2); Glycerol-3-phosphate dehydrogenase [NAD(+)], cytoplasmic (GPD1, P21695); 1-acyl-sn-glycerol-3-phosphate acyltransferase alpha (AGPAT1, Q99943); Diacylglycerol O-acyltransferase 1 (DGAT1, O75907); Phosphatidate phosphatase LPIN1 (LPIN1, Q14693)

## Metabolites
Anteisoheneicosanoyl-CoA; Coenzyme A; DG(10:0/8:0/0:0); Decanoyl-CoA; Dihydroxyacetone phosphate; Glycerol 3-phosphate; Hydrogen Ion; LPA(10:0/0:0); NAD; NADH; Octanoyl-CoA; PA(10:0/8:0); Phosphate; TG(10:0/8:0/a-21:0); Water

## Reactions and transport
1. NADH + Dihydroxyacetone phosphate + Hydrogen Ion => NAD + Glycerol 3-phosphate; enzyme: Glycerol-3-phosphate dehydrogenase [NAD(+)], cytoplasmic (GPD1)
2. Decanoyl-CoA + Glycerol 3-phosphate => Coenzyme A + LPA(10:0/0:0); enzyme: Glycerol-3-phosphate acyltransferase 1, mitochondrial (GPAM)
3. LPA(10:0/0:0) + Octanoyl-CoA => Coenzyme A + PA(10:0/8:0); enzyme: 1-acyl-sn-glycerol-3-phosphate acyltransferase alpha (AGPAT1)
4. Water + PA(10:0/8:0) => DG(10:0/8:0/0:0) + Phosphate; enzyme: Phosphatidate phosphatase LPIN1 (LPIN1)
5. Anteisoheneicosanoyl-CoA + DG(10:0/8:0/0:0) => Coenzyme A + TG(10:0/8:0/a-21:0); enzyme: Diacylglycerol O-acyltransferase 1 (DGAT1)

## Linked pathways
Glycolysis via Dihydroxyacetone phosphate

## References
PMID 18238778, PMID 21873652, PMID 16214399, PMID 8944226, PMID 24549054, PMID 7772607, PMID 14702039, PMID 17974005